Cardiolipin Biosynthesis CL(i-15:0/i-16:0/i-22:0/i-22:0) (PW604648)

Organism: Bos taurus
Category: Metabolic
Propagated by homology from PW466440

Summary:
Cardiolipin (CL) is an important component of the inner mitochondrial membrane where it constitutes about 20% of the total lipid composition. It is essential for the optimal function of numerous enzymes that are involved in mitochondrial energy metabolism (Wikipedia). Cardiolipin biosynthesis occurs mainly in the mitochondria, but there also exists an alternative synthesis route for CDP-diacylglycerol that takes place in the endoplasmic reticulum. This second route may supplement this pathway. All membrane-localized enzymes are coloured dark green in the image. First, dihydroxyacetone phosphate (or glycerone phosphate) from glycolysis is used by the cytosolic enzyme glycerol-3-phosphate dehydrogenase [NAD(+)] to synthesize sn-glycerol 3-phosphate. Second, the mitochondrial outer membrane enzyme glycerol-3-phosphate acyltransferase esterifies an acyl-group to the sn-1 position of sn-glycerol 3-phosphate to form 1-acyl-sn-glycerol 3-phosphate (lysophosphatidic acid or LPA). Third, the enzyme 1-acyl-sn-glycerol-3-phosphate acyltransferase converts LPA into phosphatidic acid (PA or 1,2-diacyl-sn-glycerol 3-phosphate) by esterifying an acyl-group to the sn-2 position of the glycerol backbone. PA is then transferred to the inner mitochondrial membrane to continue cardiolipin synthesis. Fourth, magnesium-dependent phosphatidate cytidylyltransferase catalyzes the conversion of PA into CDP-diacylglycerol. Fifth, CDP-diacylglycerol--glycerol-3-phosphate 3-phosphatidyltransferase synthesizes phosphatidylglycerophosphate (PGP). Sixth, phosphatidylglycerophosphatase and protein-tyrosine phosphatase dephosphorylates PGP to form phosphatidylglycerol (PG). Last, cardiolipin synthase catalyzes the synthesis of cardiolipin by transferring a phosphatidyl group from a second CDP-diacylglycerol to PG. It requires a divalent metal cation cofactor.

Reactions among these elements:
1. Dihydroxyacetone phosphate + NADH => Glycerol 3-phosphate + NAD; catalyst: Glycerol-3-phosphate dehydrogenase [NAD(+)], cytoplasmic (GPD1)
2. Isopentadecanoyl-CoA + Glycerol 3-phosphate => Coenzyme A + LysoPA(i-15:0/0:0); catalyst: Glycerol-3-phosphate acyltransferase

Proteins:
Glycerol-3-phosphate dehydrogenase [NAD(+)], cytoplasmic (GPD1, Q5EA88); Glycerol-3-phosphate dehydrogenase [NAD(+)], cytoplasmic (GPD1, Q2HJE6); Phosphatidate cytidylyltransferase 2 (CDS2, A0JNC1); CDP-diacylglycerol--glycerol-3-phosphate 3-phosphatidyltransferase, mitochondrial (PGS1, Q2KJ28); Glycerol-3-phosphate acyltransferase; 1-Acyl-sn-glycerol-3-phosphate acyltransferase epsilon; Phosphatidylglycerophosphatase and protein-tyrosine phosphatase 1; Cardiolipin synthase

Genes in the diagram:
GPAM, AGPAT4, PTPMT1, CRLS1

Metabolites:
CDP-DG(i-15:0/i-16:0); CDP-DG(i-22:0/i-22:0); Coenzyme A; Cytidine monophosphate; Cytidine triphosphate; Dihydroxyacetone phosphate; Glycerol 3-phosphate; Hydrogen Ion; Isohexadecanoyl-CoA; Isopentadecanoyl-CoA; LysoPA(i-15:0/0:0); NAD; NADH; PG(16:0/16:0); Phosphate; Pyrophosphate; Water